One subsystem of 1386087.3 (emmamglass/PATHGENN), a genome-scale metabolic model of Neisseria meningitidis LNP21362: 3 reactions and 2 genes.
The model file names no subsystems; reactions are grouped by the subsystem or pathway that their identifiers have in BiGG, VMH, KEGG or MetaCyc, so a group may be only a fragment of its pathway.
The model names genes by KEGG entries, such as pse:NH8B_1273. These are probably homologs, not this organism's own genes.

1. alpha-Aminopropiononitrile aminohydrolase, EC 3.5.5.1
   alpha-Aminopropiononitrile + 2 H2O + H+ <-> NH3 + D-Alanine  (cytosol)
   Genes: pse:NH8B_1273

2. gamma-Amino-gamma-cyanobutanoate aminohydrolase, EC 3.5.5.1
   4-Amino-4-cyanobutanoic acid + 2 H2O <-> NH3 + D-Glutamate  (cytosol)
   Genes: pse:NH8B_1273

3. (5-Glutamyl)-peptide:amino-acid 5-glutamyltransferase, EC 2.3.2.2
   L-3-Cyanoalanine + L-Glutamate <-> gamma-Glutamyl-beta-cyanoalanine + H2O  (cytosol)
   Genes: nme:NMB1057

Subsystem: Cyanoamino acid metabolism